One subsystem of Generic genome-scale metabolic model of Homo sapiens (WalhoutLab/eFPA), a genome-scale metabolic model of Homo sapiens: 77 reactions and 27 genes.

reaction | equation | compartment | EC | gene rule | PMID
HMR_0709 | H2O + palmitoyl-CoA → CoA + H+ + palmitate | peroxisome | 3.1.2.2, 3.1.2.22 | ACOT7 or ACOT2 or PPT1 or BAAT or ACOT4 or ACOT1 or ACOT6 or PPT2 or EGFL8 | 10092594, 6151837
HMR_2172 | dodecanoyl-[ACP] + H2O → [ACP] + H+ + lauric acid | cytosol | 3.1.2.14, 3.1.2.21 | OLAH or FASN | -
HMR_2150 | [ACP] + acetyl-CoA → acetyl-[ACP] + CoA | cytosol | 2.3.1.85 | FASN | 11750882, 4452359, 6137188, 7567999, 7834997, 8962082
HMR_2151 | [ACP] + malonyl-CoA → CoA + malonyl-[ACP] | cytosol | 2.3.1.85, 2.3.1.39 | MCAT or FASN | 11750882, 12882974, 4452359, 6137188, 7567999, 7834997, 8962082
3-Oxoacyl-Acp Synthase, Mitochondrial Polyunsaturated Fatty Acid Biosynthesis | H+ + hexadecanoyl-[ACP] + malonyl-[ACP] → [ACP] + CO2 + 3-Oxostearoyl-ACP | cytosol | 2.3.1.85 | OXSM | 11750882, 4452359, 6137188, 7567999, 7834997, 8962082
Fatty Acid Synthase Polyunsaturated Fatty Acid Biosynthesis | H+ + NADPH + 3-Oxostearoyl-ACP → NADP+ + 3-Hydroxystearoyl-ACP | cytosol | 2.3.1.85 | FASN | 11750882, 4452359, 6137188, 7567999, 7834997, 8962082
Fatty Acid Synthase Polyunsaturated Fatty Acid Biosynthesis | 3-Hydroxystearoyl-ACP → H2O + (2E)-Octadecenoyl-ACP | cytosol | 2.3.1.85 | FASN | 7567999
Fatty Acid Synthase Polyunsaturated Fatty Acid Biosynthesis | H+ + NADPH + (2E)-Octadecenoyl-ACP → NADP+ + Stearoyl-ACP | cytosol | 2.3.1.85 | FASN | 7567999
Oleoyl-Acp Hydrolase | H2O + Stearoyl-ACP → [ACP] + H+ + stearate | cytosol | 2.3.1.85 | OLAH | 7567999
HMR_2177 | H2O + tetradecanoyl-[ACP] → [ACP] + H+ + myristic acid | cytosol | 3.1.2.14, 2.3.1.85 | OLAH or FASN | -
HMR_2182 | H2O + hexadecanoyl-[ACP] → [ACP] + H+ + palmitate | cytosol | 3.1.2.14, 2.3.1.85 | OLAH or FASN | 7567999
Fas180 | 3 H+ + malonyl-CoA + 2 NADPH + palmitate → CO2 + CoA + H2O + 2 NADP+ + stearate | cytosol | 2.7.1.91 | - | 22041191
HMR_2248 | H2O + tridecanoyl-[ACP] → [ACP] + H+ + tridecylic acid | cytosol | 3.1.2.14, 2.3.1.85 | OLAH or FASN | -
HMR_2253 | H2O + pentadecanoyl-[ACP] → [ACP] + H+ + pentadecylic acid | cytosol | 3.1.2.14, 2.3.1.85 | OLAH or FASN | -
HMR_2258 | H2O + heptadecanoyl-[ACP] → [ACP] + H+ + margaric acid | cytosol | 3.1.2.14, 2.3.1.85 | OLAH or FASN | -
Fatty Acyl Coenzyme A Desaturase (N-C18:2CoA -> N-C18:3CoA) | H+ + linolenoyl-CoA + NADH + O2 → (6Z,9Z,12Z,15Z)-octadecatetraenoyl-CoA + 2 H2O + NAD+ | cytosol | 1.14.19.1 | FADS2 | -
Fatty-Acyl Coenzyme A Elongation (N-C20:4CoA) | (6Z,9Z,12Z,15Z)-octadecatetraenoyl-CoA + 5 H+ + malonyl-CoA + 4 NADPH + O2 → (8Z,11Z,14Z,17Z)-eicosatetraenoyl-CoA + CO2 + CoA + 3 H2O + 4 NADP+ | cytosol | 2.3.1.86 | ELOVL5 or ELOVL4 or ELOVL6 or ELOVL2 | 11138005, 15189125
Fatty Acyl Coenzyme A Desaturase (N-C20:4CoA -> N-C20:5CoA) | (8Z,11Z,14Z,17Z)-eicosatetraenoyl-CoA + H+ + NADH + O2 → (5Z,8Z,11Z,14Z,17Z)-eicosapentaenoyl-CoA + 2 H2O + NAD+ | cytosol | 1.14.19.1 | FADS1 | -
Fatty-Acyl Coenzyme A Elongation (N-C20:5CoA) | (5Z,8Z,11Z,14Z,17Z)-eicosapentaenoyl-CoA + 5 H+ + malonyl-CoA + 4 NADPH + O2 → (7Z,10Z,13Z,16Z,19Z)-docosapentaenoyl-CoA + CO2 + CoA + 3 H2O + 4 NADP+ | cytosol | 2.3.1.86 | ELOVL5 or ELOVL4 or ELOVL6 or ELOVL2 | 11138005, 15189125
Fatty Acyl Coenzyme A Desaturase (N-C18:2CoA -> N-C18:3CoA) | H+ + linoleoyl-CoA + NADH + O2 → gamma-linolenoyl-CoA + 2 H2O + NAD+ | cytosol | 1.14.99.25 | FADS2 or FADS1 | -
Fatty-Acyl Coenzyme A Elongation (N-C18:3CoA) | gamma-linolenoyl-CoA + 5 H+ + malonyl-CoA + 4 NADPH + O2 → CO2 + CoA + dihomo-gamma-linolenoyl-CoA + 3 H2O + 4 NADP+ | cytosol | 2.3.1.86 | ELOVL5 or ELOVL4 or ELOVL6 or ELOVL2 | 11138005, 15189125
Fatty Acyl Coenzyme A Desaturase (N-C20:3CoA -> N-C20:4CoA) | dihomo-gamma-linolenoyl-CoA + H+ + NADH + O2 → arachidonyl-CoA + 2 H2O + NAD+ | cytosol | 1.14.19.1 | FADS1 | -
Fatty-Acyl Coenzyme A Elongation (N-C20:4CoA) | arachidonyl-CoA + 5 H+ + malonyl-CoA + 4 NADPH + O2 → (7Z,10Z,13Z,16Z)-docosatetraenoyl-CoA + CO2 + CoA + 3 H2O + 4 NADP+ | cytosol | 2.3.1.86 | ELOVL5 or ELOVL4 or ELOVL6 or ELOVL2 | 11138005, 15189125
Fatty Acyl Coenzyme A Desaturase (N-C22:4CoA -> N-C22:5CoA) | H+ + NADH + O2 + (7Z,10Z,13Z,16Z)-docosatetraenoyl-CoA → (4Z,7Z,10Z,13Z,16Z)-docosapentaenoyl-CoA + 2 H2O + NAD+ | peroxisome | 1.14.19.1 | - | -
Fatty Acyl Coenzyme A Desaturase (N-C22:5CoA -> N-C22:6CoA) | H+ + NADH + O2 + (7Z,10Z,13Z,16Z,19Z)-docosapentaenoyl-CoA → (4Z,7Z,10Z,13Z,16Z,19Z)-docosahexaenoyl-CoA + 2 H2O + NAD+ | peroxisome | 1.14.19.1 | - | -
Fatty Acyl Coenzyme A Synthase (N-C8:0CoA), Lumped Reaction | acetyl-CoA + 9 H+ + 3 malonyl-CoA + 6 NADPH → 3 CO2 + 3 CoA + 3 H2O + 6 NADP+ + octanoyl-CoA | cytosol | 2.3.1.86 | FASN | 11756679, 15507492, 2669958
Fatty Acyl Coenzyme A Synthase (N-C10:0CoA) | 3 H+ + malonyl-CoA + 2 NADPH + octanoyl-CoA → CO2 + CoA + decanoyl-CoA + H2O + 2 NADP+ | cytosol | 2.3.1.86 | - | 11756679, 15507492, 2669958
Fatty-Acyl Coenzyme A Synthase (N-C12:0CoA) | decanoyl-CoA + 3 H+ + malonyl-CoA + 2 NADPH → CO2 + CoA + H2O + lauroyl-CoA + 2 NADP+ | cytosol | 2.3.1.86 | - | 11756679, 15507492
Fatty-Acyl Coenzyme A Synthase (N-C14:0CoA) | 3 H+ + lauroyl-CoA + malonyl-CoA + 2 NADPH → CO2 + CoA + H2O + myristoyl-CoA + 2 NADP+ | cytosol | 2.3.1.86 | - | 11756679, 15507492, 2669958
Fatty-Acyl Coenzyme A Synthase (N-C16:0CoA) | 3 H+ + malonyl-CoA + myristoyl-CoA + 2 NADPH → CO2 + CoA + H2O + 2 NADP+ + palmitoyl-CoA | cytosol | 2.3.1.86 | - | 11756679, 15507492, 2669958
Palmitoyl Coenzyme A Desaturase (N-C16:0CoA -> N-C16:1CoA) | H+ + NADH + O2 + palmitoyl-CoA → 2 H2O + NAD+ + palmitoleoyl-CoA | cytosol | 1.14.19.1 | SCD | 14967823
RE3241 | H+ + malonyl-CoA + palmitoleoyl-CoA → CO2 + CoA + 3-Oxo-Cis-9-Octadecenoyl Coenzyme A | cytosol | 2.3.1.16 | ELOVL5 or ELOVL4 or ELOVL6 or ELOVL2 | 10970790
RE3242 | H+ + NADPH + 3-Oxo-Cis-9-Octadecenoyl Coenzyme A ⇌ NADP+ + 3(S)-Hydroxy-Cis-9-Octadecenoyl Coenzyme A | cytosol | 2.3.1.16 | - | 10970790
RE3243 | 3(S)-Hydroxy-Cis-9-Octadecenoyl Coenzyme A ⇌ H2O + Trans,Cis-2,9-Octadecadienoyl Coenzyme A | cytosol | 4.2.1.17 | - | 10970790, 11567032, 2114179
RE3244 | H+ + NADPH + Trans,Cis-2,9-Octadecadienoyl Coenzyme A ⇌ NADP+ + oleoyl-CoA | cytosol | 5.1.99.4 | - | 10970790
Fatty Acyl Coenzyme A Desaturase (N-C18:1CoA -> N-C18:2CoA) | H+ + NADH + O2 + oleoyl-CoA → (6Z,9Z)-octadecadienoyl-CoA + 2 H2O + NAD+ | cytosol | 1.14.99.25 | FADS2 | -
Fatty-Acyl Coenzyme A Synthase (N-C18:0CoA) | 3 H+ + malonyl-CoA + 2 NADPH + palmitoyl-CoA → CO2 + CoA + H2O + 2 NADP+ + stearoyl-CoA | cytosol | 2.3.1.86 | - | 11756679, 15507492, 2669958
Stearoyl Coenzyme A Desaturase (N-C18:0CoA -> N-C18:1CoA) | H+ + NADH + O2 + stearoyl-CoA → 2 H2O + NAD+ + oleoyl-CoA | cytosol | 1.14.19.1 | SCD | 14967823
Stearoyl Coenzyme A Desaturase (N-C18:0CoA -> N-C18:1CoA) | H+ + NADH + O2 + stearoyl-CoA → 2 H2O + NAD+ + 11-Octadecenoyl Coenzyme A | cytosol | 1.14.19.1 | SCD | 14967823
Fatty Acyl Coenzyme A Desaturase (N-C18:1CoA -> N-C18:2CoA) | H+ + NADH + O2 + 11-Octadecenoyl Coenzyme A → (6Z,9Z)-octadecadienoyl-CoA + 2 H2O + NAD+ | cytosol | 1.14.19.1 | FADS2 | -
Stearoyl Coenzyme A Desaturase (N-C18:0CoA -> N-C18:1CoA) | H+ + NADH + O2 + stearoyl-CoA → (2E)-octadecenoyl-CoA + 2 H2O + NAD+ | cytosol | 1.14.19.1 | SCD | 14967823
Fatty Acyl Coenzyme A Desaturase (N-C18:1CoA -> N-C18:2CoA) | (2E)-octadecenoyl-CoA + H+ + NADH + O2 → (6Z,9Z)-octadecadienoyl-CoA + 2 H2O + NAD+ | cytosol | 1.14.99.25 | FADS2 | -
Desaturation of Myristic Acid to 9-Tetradecenoic Acid | H+ + myristoyl-CoA + NADH + O2 → 2 H2O + NAD+ + Tetradecenoyl Coenzyme A (N-C14:1) | cytosol | 1.14.19.1 | FADS2 | -
B-Ketoacyl Synthetase (Palmitate, N-C16:0) | acetyl-CoA + 20 H+ + 7 malonyl-CoA + 14 NADPH → 7 CO2 + 8 CoA + 6 H2O + 14 NADP+ + palmitate | cytosol | 2.3.1.85 | - | 11756679, 15507492, 2669958
(3R)-3-Hydroxytetradecanoyl-[Acyl-Carrier-Protein]:NADP+ Oxidoreductase Fatty Acid Biosynthesis | HMA + NADP+ → 3-oxotetradecanoyl-[ACP] + H+ + NADPH | cytosol | 2.3.1.85 | FASN | 11750882, 4452359, 6137188, 7567999, 7834997, 8962082
Palmitoyl Coenzyme A Hydrolase | H2O + stearoyl-CoA ⇌ CoA + H+ + stearate | mitochondria | 3.1.2.2 | ACOT7 or ACOT2 | 10092594, 10578051, 16103133, 16940157, 9153233
Palmitoyl Coenzyme A Hydrolase | H2O + stearoyl-CoA ⇌ CoA + H+ + stearate | peroxisome | 3.1.2.2 | ACOT8 or BAAT or ACOT4 | 10092594, 10578051, 16103133, 16940157, 9153233
RE0569 | H+ + malonyl-CoA + eicosanoyl-CoA → CO2 + CoA + 3-oxodocosanoyl-CoA | extracellular | - | LOXL2 | 10479480
RE0572 | H+ + NADPH + (2E)-docosenoyl-CoA ⇌ NADP+ + docosanoyl-CoA | nucleus | 1.3.1.93 | CINP | 10479480
RE0573 | H+ + docosanoyl-CoA + malonyl-CoA → CoA + CO2 + 3-oxotetracosanoyl-CoA | nucleus | 2.3.1.199 | HIRIP3 | 10479480
Palmitoyl Coenzyme A Hydrolase | eicosanoyl-CoA + H2O ⇌ CoA + H+ + eicosanoate | mitochondria | 3.1.2.2 | ACOT7 or ACOT2 | 10092594, 10578051, 16103133, 16940157, 9153233
Palmitoyl Coenzyme A Hydrolase | eicosanoyl-CoA + H2O ⇌ CoA + H+ + eicosanoate | peroxisome | 3.1.2.2 | ACOT8 or BAAT or ACOT4 | 10092594, 10578051, 16103133, 16940157, 9153233
Palmitoyl Coenzyme A Hydrolase | docosanoyl-CoA + H2O ⇌ CoA + H+ + behenic acid | mitochondria | 3.1.2.2 | ACOT7 or ACOT2 | 10092594, 10578051, 16103133, 16940157, 9153233
Palmitoyl Coenzyme A Hydrolase | docosanoyl-CoA + H2O ⇌ CoA + H+ + behenic acid | peroxisome | 3.1.2.2 | ACOT8 or BAAT or ACOT4 | 10092594, 10578051, 16103133, 16940157, 9153233
Palmitoyl Coenzyme A Hydrolase | H2O + tetracosanoyl-CoA ⇌ CoA + H+ + lignocerate | mitochondria | 3.1.2.2 | ACOT7 or ACOT2 | 10092594, 10578051, 16103133, 16940157, 9153233
Palmitoyl Coenzyme A Hydrolase | H2O + tetracosanoyl-CoA ⇌ CoA + H+ + lignocerate | peroxisome | 3.1.2.2 | ACOT8 or BAAT or ACOT4 | 10092594, 10578051, 16103133, 16940157, 9153233
RE0580 | H+ + palmitoyl-CoA + malonyl-CoA → CoA + CO2 + 3-oxooctadecanoyl-CoA | lysosome | 3.1.2.2 | CTSA | 10479480
RE0580 | H+ + malonyl-CoA + palmitoyl-CoA → CO2 + CoA + 3-oxooctadecanoyl-CoA | endoplasmic reticulum | 3.1.2.2 | ELOVL5 or ELOVL1 or ELOVL6 or ELOVL2 | 10479480
RE0581 | H+ + NADPH + 3-oxooctadecanoyl-CoA ⇌ NADP+ + 3-hydroxyoctadecanoyl-CoA | endoplasmic reticulum | 2.7.4.9 | ELOVL1 | 10479480
RE0582 | 3-hydroxyoctadecanoyl-CoA ⇌ H2O + (2E)-octadecenoyl-CoA | nucleus | 2.7.4.9 | HIRIP3 | 10479480
RE0583 | H+ + NADPH + (2E)-octadecenoyl-CoA ⇌ NADP+ + stearoyl-CoA | nucleus | 2.7.4.6 | ANAPC11 | 10479480
RE3241 | H+ + malonyl-CoA + palmitoleoyl-CoA → CO2 + CoA + 3-Oxo-Cis-9-Octadecenoyl Coenzyme A | endoplasmic reticulum | 2.3.1.16 | ELOVL5 or ELOVL1 or ELOVL6 or ELOVL2 | 10970790
RE3242 | H+ + NADPH + 3-Oxo-Cis-9-Octadecenoyl Coenzyme A ⇌ NADP+ + 3(S)-Hydroxy-Cis-9-Octadecenoyl Coenzyme A | endoplasmic reticulum | 4.2.1.17 | ELOVL1 | 10970790
RE3243 | 3(S)-Hydroxy-Cis-9-Octadecenoyl Coenzyme A ⇌ H2O + Trans,Cis-2,9-Octadecadienoyl Coenzyme A | endoplasmic reticulum | 4.2.1.17 | ELOVL1 | 10970790, 11567032, 2114179
RE3244 | H+ + NADPH + Trans,Cis-2,9-Octadecadienoyl Coenzyme A ⇌ NADP+ + oleoyl-CoA | endoplasmic reticulum | - | ELOVL1 | 10970790
RE3224 | H+ + malonyl-CoA + oleoyl-CoA → CO2 + CoA + 3-oxo-11-cis-eicosenoyl-CoA | endoplasmic reticulum | - | ELOVL5 or ELOVL1 or ELOVL6 or ELOVL2 | 10970790
RE3227 | H+ + NADPH + 3-oxo-11-cis-eicosenoyl-CoA ⇌ NADP+ + 3(S)-hydroxy-11-cis-eicosenoyl-CoA | endoplasmic reticulum | - | ELOVL1 | 10970790
RE3228 | 3(S)-hydroxy-11-cis-eicosenoyl-CoA ⇌ H2O + trans,cis-2,11-eicosadienoyl-CoA | endoplasmic reticulum | - | ELOVL1 | 10970790
RE3229 | H+ + NADPH + trans,cis-2,11-eicosadienoyl-CoA ⇌ (11Z)-eicosenoyl-CoA + NADP+ | endoplasmic reticulum | - | ELOVL1 | 10970790
RE3225 | (11Z)-eicosenoyl-CoA + H+ + malonyl-CoA → CO2 + CoA + 3-oxo-13cis-docosenoyl-CoA | endoplasmic reticulum | - | ELOVL5 or ELOVL1 or ELOVL6 or ELOVL2 | 10970790
RE3230 | H+ + NADPH + 3-oxo-13cis-docosenoyl-CoA ⇌ NADP+ + 3(S)-hydroxy-13-cis-docosenoyl-CoA | endoplasmic reticulum | - | ELOVL1 | 10970790
RE3231 | 3(S)-hydroxy-13-cis-docosenoyl-CoA ⇌ H2O + trans,cis-2,13-docosadienoyl-CoA | endoplasmic reticulum | - | ELOVL1 | 10970790
RE3232 | H+ + NADPH + trans,cis-2,13-docosadienoyl-CoA ⇌ (13Z)-docosenoyl-CoA + NADP+ | endoplasmic reticulum | - | ELOVL1 | 10970790
RE3226 | (13Z)-docosenoyl-CoA + H+ + malonyl-CoA → CO2 + CoA + 3-oxo-cis-15-tetracosaenoyl-CoA | endoplasmic reticulum | - | ELOVL5 or ELOVL1 or ELOVL6 or ELOVL2 | 10970790
RE3234 | H+ + NADPH + 3-oxo-cis-15-tetracosaenoyl-CoA ⇌ NADP+ + 3(S)-hydroxy-cis-15-tetracosaenoyl-CoA | endoplasmic reticulum | 1.1.1.35 | ELOVL1 | 10970790
RE3235 | 3(S)-hydroxy-cis-15-tetracosaenoyl-CoA ⇌ H2O + trans,cis-2,15-tetracosadienoyl-CoA | endoplasmic reticulum | 1.1.1.35 | ELOVL1 | 10970790
RE3236 | H+ + NADPH + trans,cis-2,15-tetracosadienoyl-CoA ⇌ (15Z)-tetracosenoyl-CoA + NADP+ | endoplasmic reticulum | - | ELOVL1 | 10970790

Genes: ACOT7, ACOT2, PPT1, BAAT, ACOT4, ACOT1, ACOT6, PPT2, EGFL8, FASN, MCAT, OLAH, SCD, FADS2, FADS1, ELOVL5, ELOVL4, ELOVL6, ELOVL2, OXSM, ACOT8, LOXL2, CINP, HIRIP3, CTSA, ELOVL1, ANAPC11

Subsystem: Fatty acid biosynthesis